BiGGr 562_48225: Exchange and demand reactions
Organism: Escherichia coli (genome 562.48225)
337 reactions.

Boundary reactions, extracellular space, both ways: hydrogenphosphate; carbon dioxide; iron(3+); hydron; manganese(2+); iron(2+); D-glucopyranose; zinc(2+); magnesium(2+); cob(I)alamin(1-); calcium(2+); nickel(2+); copper(2+); selenate; cobalt(2+); water; molybdate; sulfate; ammonium; potassium(1+); sodium(1+); chloride; dioxygen; tungstate; selenite(2-).

Boundary reactions, extracellular space, leaves the system: L-methionine; L-methionine (S)-S-oxide; N-acetyl-D-glucosamine; cellobiose; (R)-carnitine; hypoxanthine; L-isoleucine zwitterion; choline; (S)-lactate; L-leucine zwitterion; D-gluconate; nitrate; L-ornithinium(1+); L-glutamine; L-proline; glycerol; D-mannopyranose; adenine; gamma-aminobutyric acid; acetate; 2-oxoglutarate(2-); L-alanine; L-argininium(1+); L-aspartate(1-); pyruvate; succinate(2-); thymidine; D-ribofuranose; L-tyrosine; cytidine; 2'-deoxycytidine; fumarate(2-); D-glucitol; L-glutamate(1-); guanine; biotinate; 1,4-butanediammonium; spermidine(3+); thymine; xanthosine; 1-(5-hydroxy-2-oxo-2,3-dihydroimidazol-4-yl)urea; uracil; L-valine zwitterion; 7H-xanthine; 2'-deoxyguanosine; aldehydo-L-arabinose; beta-D-fructofuranose; alpha-D-galactose; D-xylopyranose; 2'-deoxyuridine; formate; glycine; dihydrogen; L-lysinium(1+); L-serine; thiamine(1+); L-tryptophan zwitterion; 2'-deoxyinosine; FMN; glutathione disulfide(2-); trimethylamine N-oxide; acetaldehyde; melibiose; sucrose; alpha,alpha-trehalose; palmitoleate; (R)-lactate; myristoleate; hydrogen sulfide; glutathionate(1-); meso-2,6-diaminopimelic acid dizwitterion; N-acetyl-beta-neuraminate; adenosine 5'-monophosphate(2-); dihydroxyacetone; alpha-L-fucose; D-Methionine; L-tartrate(2-); taurine; Maltopentaose; D-glyceraldehyde; D-glucopyranuronate; NMN(-); carbamimidic acid; beta-D-fructofuranose 6-phosphate(2-); L-rhamnopyranose; tetradecanoate; glycolate; D-glucopyranose 6-phosphate(2-); 2-dehydro-3-deoxy-D-gluconate; S-methyl-L-methionine; galactarate(2-); L-idonate; 3H-indole; trans-3-coumarate; acetoacetate; N-acetyl-D-mannosamine; aldehydo-D-galacturonate; adenosine; inosine; sn-glycerol 3-phosphate(2-); butyrate; lactose; octadecanoate; nicotinate; 2'-deoxyadenosine; D-serine; alpha-D-glucosamine 6-phosphate(1-); cadaverine(2+); oleate; cyanate; D-galactonate; glycine betaine; sulfite; L-ascorbic acid; beta-alanine; agmatinium(2+); myo-inositol hexakisphosphate(12-); hydrogenphosphite; hexanoate; L-lyxopyranose; N-Acetylmuramate; decanoate; aldehydo-D-allose; octanoate; 4-(trimethylammonio)butanoate; L-xylulose; GDP(3-); GTP(4-); trimethylammonium; D-fructofuranuronate; Maltotriose; cobinamide; Aerobactin; Coprogen; methane; cobamamide; propionate; nitric oxide; Flavin adenine dinucleotide oxidized; methanol; Fe(III)dicitrate; Fe(III)hydroxamate; Ferrichrome; Fe-enterobactin; Generic ferrioxamine-Fe-III; 3'-AMP(2-); guanosine 3'-monophosphate(2-); 3'-UMP(2-); D-glycerate; (enterobacterial common antigen)x4 core oligosaccharide lipid A.

Boundary reactions, extracellular space, leaves the system: (R)-malate(2-); mercury(2+); ferroheme b(2-); methanesulfonate; 2',3'-cyclic AMP(1-); 2',3'-cyclic GMP(1-); 2',3'-cyclic UMP(1-); sulfonatoacetate; butane-1-sulfonate; ethanesulfonate; tyraminium; IMP(2-); Fe(III)hydoxamate, unloaded; 2,3-diaminopropionate; cadmium(2+); enterobactin; Ferrichrome minus Fe(III); L-cysteinylglycine zwitterion; N,N'-diacetylchitobiose; guanosine 5'-monophosphate(2-); hydrogen peroxide; uridine 5'-monophosphate(2-); pyridoxaminium(1+); fructosyllysine(1+); Phosphoethanolamine KDO(2)-lipid (A); Hepta-acylated core oligosaccharide lipid A (E. coli); ethanolaminium(1+); hexadecanoate; D-glucarate(2-); D-alanine; D-mannitol; maltose; (R)-pantothenate; L-asparagine; citrate(3-); (S)-malate(2-); nitrite; 2-ammonio-2-deoxy-D-glucopyranose; myo-inositol; L-phenylalanine zwitterion; L-threonine zwitterion; uridine; dodecanoate; D-ribofuranose 5-phosphate(2-); glycerol 2-phosphate(2-); Hepta-acylated KDO(2)-lipid (A); cytidine 5'-monophosphate(2-); Maltohexaose; cytosine; ethanol; glycerophosphatidylethanolamine; phenylacetaldehyde; L-histidine zwitterion; dimethyl sulfoxide; (S)-propane-1,2-diol; 3-phenylpropionate; N-acetyl-alpha-D-glucosamine 1-phosphate(2-); galactitol; 1-phosphonato-alpha-D-glucuronate(3-); O-phosphonato-L-threonine(2-); formaldehyde; pyridoxine; N-acetyl-alpha-D-galactosamine; sulfur dioxide; dimethyl sulfide; N-acetyl-alpha-D-galactosamine 1-phosphate(2-); hydrogen cyanide; O(4)-phosphonatotyrosine(2-); UDP-N-acetyl-alpha-D-glucosamine(2-); UDP-N-acetyl-alpha-D-galactosamine(2-); UDP-alpha-D-glucose(2-); UDP-alpha-D-galactose(2-); UDP-alpha-D-glucuronate(3-); 1,4-alpha-D-glucan; O-phosphonato-L-serine(2-); 5'-xanthylate(2-); 2'-deoxyadenosine 5'-monophosphate(2-); 2'-deoxyinosine 5'-phosphate(2-); isethionate; arsenite(3-); thiocyanate; Ferric 2,3-dihydroxybenzoylserine; Ferroxamine minus Fe(3); choline alfoscerate; sn-glycero-3-phosphoglycerol(1-); 1-(sn-glycero-3-O-phosphonato)-1D-myo-inositol; sn-glycero-3-phosphoserine(1-); 2-phenylethanaminium; 3,4-dihydroxyphenylacetaldehyde; L-cysteine zwitterion; guanosine; orotate; 2-(alpha-D-mannosyl)-D-glycerate; L-methionine (R)-S-oxide; 2'-deoxyguanosine 5'-monophosphate(2-); (4-hydroxyphenyl)acetaldehyde; 3-(3-hydroxyphenyl)propanoate; alpha-D-mannose 6-phosphate(2-); Thiosulfate; dinitrogen oxide; Maltotetraose; D-alanyl-D-alanine zwitterion; dTMP(2-); (R)-lipoic acid; pyridoxal; D-glucopyranose 1-phosphate(2-); L-prolinylglycine zwitterion; beta-D-galactose; dUMP(2-); (R)-propane-1,2-diol; superoxide; alpha-D-galactose 1-phosphate(2-); 2'-deoxycytosine 5'-monophosphate(2-); 2',3'-cyclic CMP(1-); 3'-CMP(2-); 7H-purine-2,6,8-triol; shikimate; Coprogen unloaded (no Fe(III)); silver(1+); D-cysteine zwitterion; O-acetyl-L-serine; copper(1+); aerobactinate(3-); dopaminium(1+); D-tartrate(2-); L-galactonate; L-homoserine; (S)-carnitine; L-alanine-D-glutamate-meso-2,6-diaminoheptanedioate-D-alanine; 5-dehydro-D-gluconate; L-alanine-D-glutamate-meso-2,6-diaminoheptanedioate; psicosyllysine(1+); N-Acetyl-D-glucosamine(anhydrous)N-Acetylmuramic acid; propanal; L-alanyl-D-glutamate(1-); S-methyl-5-thio-D-ribofuranose; L-alanyl-L-glutamate(1-); tetracycline zwitterion; minocycline zwitterion; hydroquinone O-beta-D-glucopyranoside; D-xylonate; (2R,4S)-2-methyltetrahydrofuran-2,3,3,4-tetrol; doxorubicin; 3-sulfopropanediol(1-); caesium(1+); Fusidic acid; methylphosphonate(1-); chloramphenicol; novobiocin; 2-deoxy-D-glucopyranose.

Boundary reactions, extracellular space, leaves the system: 6-sulfo-alpha-D-quinovose(1-); N-(4-aminobenzoyl)-L-glutamate; rifampicin; 1-O-methyl-Beta-D-glucuronate; (-)-quinic acid; 3-hydroxypropionate.

Boundary reactions, cytosol, leaves the system: S-adenosyl-4-methylthio-2-oxobutanoate; 5-deoxy-D-ribose; oxamate; ammonioacetaldehyde; p-cresol; (2R,4S)-2-methyltetrahydrofuran-2,3,3,4-tetrol.